One subsystem of ftinit_iMiceBrain_prerefined (BaloniLab/iMiceBrain), a genome-scale metabolic model of Mus musculus: 691 reactions and 83 genes (part 3 of 4).

- ATP + CoA + Docosanoic Acid => AMP + Diphosphate + Docosanoyl Coenzyme A in the cytoplasm. Activation of docosanoic acid for transport, encoded by Acsbg1 or Acsbg2.
- CoA + Docosanoylcarnitine <=> L-Carnitine + Docosanoyl Coenzyme A in the cytoplasm. Carnitine O-Palmitoyltransferase, encoded by Cpt1a or Cpt1c or Cpt1b.
- Adrenoyl Coenzyme A + L-Carnitine <=> CoA + Ocosatetraenoylcarnitine in the cytoplasm. Carnitine O-palmitoyltransferase, encoded by Cpt1b or Cpt1c or Cpt1a.
- Ocosatetraenoylcarnitine [cytoplasm] <=> Ocosatetraenoylcarnitine [mitochondrion]. Transport into the mitochondria (carnitine), encoded by Slc25a20.
- L-Carnitine + Palmitoleyl Coenzyme A <=> CoA + Palmitoleoyl-Carnitine in the cytoplasm. Carnitine O-palmitoyltransferase, encoded by Cpt1b or Cpt1c or Cpt1a.
- Palmitoleoyl-Carnitine [cytoplasm] <=> Palmitoleoyl-Carnitine [mitochondrion]. C161 transport into the mitochondria, encoded by Slc25a20.
- L-Carnitine + Trans-Hexadec-2-Enoyl Coenzyme A <=> CoA + Trans-Hexadec-2-Enoyl Carnitine in the cytoplasm. Carnitine O-palmitoyltransferase, encoded by Cpt1c or Cpt1b or Cpt1a.
- Trans-Hexadec-2-Enoyl Carnitine [cytoplasm] <=> Trans-Hexadec-2-Enoyl Carnitine [mitochondrion]. C161 transport into the mitochondria, encoded by Slc25a20.
- L-Carnitine + 7Z-Hexadecenoyl Coenzyme A <=> CoA + Trans-Hexadec-2-Enoyl Carnitine in the cytoplasm. Carnitine O-Palmitoyltransferase, encoded by Cpt1a or Cpt1c or Cpt1b.
- L-Carnitine + Arachidonoyl Coenzyme A <=> CoA + C20:4 Carnitine in the cytoplasm. Carnitine C20:4 transferase, encoded by Cpt1a or Cpt1b or Cpt1c.
- C20:4 Carnitine [cytoplasm] <=> C20:4 Carnitine [mitochondrion]. Arachidonic acid transport into the mitochondria, encoded by Slc25a20.
- L-Carnitine + Cervonyl Coenzyme A <=> CoA + Docosahexaenoylcarnitine in the cytoplasm. Carnitine C22:6 transferase, encoded by Cpt1c or Cpt1b or Cpt1a.
- L-Carnitine + Docosa-7,10,13,16,19-All-Cis-Pentaenoyl Coenzyme A <=> CoA + 7Z,10Z,13Z,16Z,19Z-Docosapentaenoylcarnitine in the cytoplasm. Carnitine O-palmitoyltransferase, encoded by Cpt1b or Cpt1c or Cpt1a.
- 7Z,10Z,13Z,16Z,19Z-Docosapentaenoylcarnitine [cytoplasm] <=> 7Z,10Z,13Z,16Z,19Z-Docosapentaenoylcarnitine [mitochondrion]. Transport into the mitochondria (carnitine), encoded by Slc25a20.
- Acetyl Coenzyme A + L-Carnitine <=> CoA + O-Acetylcarnitine in the cytoplasm. Carnitine O acetyltransferase (EC 2.3.1.7), encoded by Crat.
- L-Carnitine + (4Z,7Z,10Z,13Z,16Z)-Docosapentaenoyl Coenzyme A <=> CoA + 4Z,7Z,10Z,13Z,16Z-Docosapentaenoylcarnitine in the cytoplasm. Carnitine O-palmitoyltransferase, encoded by Cpt1b or Cpt1c or Cpt1a.
- 4Z,7Z,10Z,13Z,16Z-Docosapentaenoylcarnitine [cytoplasm] <=> 4Z,7Z,10Z,13Z,16Z-Docosapentaenoylcarnitine [mitochondrion]. Transport into the mitochondria (carnitine), encoded by Slc25a20.
- L-Carnitine + 4,8 Dimethylnonanoyl Coenzyme A <=> CoA + 4,8-Dimethylnonanoyl Carnitine in the cytoplasm. DMNONCOACRNCPT1, no gene assigned.
- L-Carnitine + (8Z,11Z,14Z,17Z)-Eicosatetraenoyl Coenzyme A <=> CoA + 8Z,11Z,14Z,17Z-Eicosatetraenoylcarnitine in the cytoplasm. Carnitine O-palmitoyltransferase, encoded by Cpt1b or Cpt1c or Cpt1a.
- 8Z,11Z,14Z,17Z-Eicosatetraenoylcarnitine [cytoplasm] <=> 8Z,11Z,14Z,17Z-Eicosatetraenoylcarnitine [mitochondrion]. Transport into the mitochondria (carnitine), encoded by Slc25a20.
- L-Carnitine + (2E)-Octadecenoyl Coenzyme A <=> CoA + Elaidic carnitine in the cytoplasm. Carnitine O-palmitoyltransferase, encoded by Cpt1b or Cpt1c or Cpt1a.
- Elaidic carnitine [cytoplasm] <=> Elaidic carnitine [mitochondrion]. Transport into the mitochondria (carnitine), encoded by Slc25a20.
- L-Carnitine + 9E-Octadecenoic Acid <=> CoA + Elaidic carnitine in the cytoplasm. Carnitine O-Palmitoyltransferase, encoded by Cpt1a or Cpt1c or Cpt1b.
- L-Carnitine + Heptadecanoyl Coenzyme A <=> CoA + Heptadecanoylcarnitine in the cytoplasm. Carnitine fatty-acyl transferase, encoded by Cpt1b or Cpt1a or Cpt1c.
- Heptadecanoylcarnitine [cytoplasm] <=> Heptadecanoylcarnitine [mitochondrion]. Heptadecanoate transport into the mitochondria, encoded by Slc25a20.
- L-Carnitine + (6Z,9Z)-Octadecadienoyl Coenzyme A <=> CoA + 6Z,9Z-Octadecadienoylcarnitine in the cytoplasm. Carnitine O-palmitoyltransferase, encoded by Cpt1b or Cpt1c or Cpt1a.
- 6Z,9Z-Octadecadienoylcarnitine [cytoplasm] <=> 6Z,9Z-Octadecadienoylcarnitine [mitochondrion]. Transport into the mitochondria (carnitine), encoded by Slc25a20.
- L-Carnitine + Linoleic Coenzyme A <=> CoA + Linoleyl Carnitine in the cytoplasm. Carnitine O-palmitoyltransferase, encoded by Cpt1b or Cpt1c or Cpt1a.
- Linoleyl Carnitine [cytoplasm] <=> Linoleyl Carnitine [mitochondrion]. Transport into the mitochondria (carnitine), encoded by Slc25a20.
- L-Carnitine + Alpha-Linolenoyl Coenzyme A <=> CoA + Alpha-Linolenyl Carnitine in the cytoplasm. Carnitine O-palmitoyltransferase, encoded by Cpt1b or Cpt1c or Cpt1a.
- Alpha-Linolenyl Carnitine [cytoplasm] <=> Alpha-Linolenyl Carnitine [mitochondrion]. Transport into the mitochondria (carnitine), encoded by Slc25a20.
- L-Carnitine + Gamma-Linolenoyl Coenzyme A <=> CoA + Gamma-Linolenoylcarnitine in the cytoplasm. Carnitine O-palmitoyltransferase, encoded by Cpt1b or Cpt1c or Cpt1a.
- Gamma-Linolenoylcarnitine [cytoplasm] <=> Gamma-Linolenoylcarnitine [mitochondrion]. Transport into the mitochondria (carnitine), encoded by Slc25a20.
- L-Carnitine + Pentadecanoyl Coenzyme A <=> CoA + Pentadecanoylcarnitine in the cytoplasm. Carnitine fatty-acyl transferase, encoded by Cpt1b or Cpt1a or Cpt1c.
- Pentadecanoylcarnitine [cytoplasm] <=> Pentadecanoylcarnitine [mitochondrion]. Pentadecanoate transport into the mitochondria, encoded by Slc25a20.
- L-Carnitine + R Total 3 Coenzyme A <=> CoA + R Total 3 Carnitine in the cytoplasm. Carnitine fatty-acyl transferase, encoded by Cpt1b or Cpt1a or Cpt1c.
- R Total 3 Carnitine [cytoplasm] <=> R Total 3 Carnitine [mitochondrion]. R group transport into the mitochondria, encoded by Slc25a20.
- L-Carnitine + Stearidonoyl Coenzyme A <=> CoA + 6Z,9Z,12Z,15Z-Octadecatetraenoylcarnitine in the cytoplasm. Carnitine O-palmitoyltransferase, encoded by Cpt1b or Cpt1c or Cpt1a.
- 6Z,9Z,12Z,15Z-Octadecatetraenoylcarnitine [cytoplasm] <=> 6Z,9Z,12Z,15Z-Octadecatetraenoylcarnitine [mitochondrion]. Transport into the mitochondria (carnitine), encoded by Slc25a20.
- L-Carnitine + (9Z,12Z,15Z,18Z,21Z)-Tetracosapentaenoyl Coenzyme A <=> CoA + 9Z,12Z,15Z,18Z,21Z-Tetracosapentaenoylcarnitine in the cytoplasm. Carnitine O-palmitoyltransferase, encoded by Cpt1b or Cpt1c or Cpt1a.
- 9Z,12Z,15Z,18Z,21Z-Tetracosapentaenoylcarnitine [cytoplasm] <=> 9Z,12Z,15Z,18Z,21Z-Tetracosapentaenoylcarnitine [mitochondrion]. Transport into the mitochondria (carnitine), encoded by Slc25a20.
- L-Carnitine + Tetracosa-6,9,12,15,18-All-Cis-Pentaenoyl Coenzyme A <=> CoA + 6Z,9Z,12Z,15Z,18Z-Tetracosapentaenoylcarnitine in the cytoplasm. Carnitine O-palmitoyltransferase, encoded by Cpt1b or Cpt1c or Cpt1a.
- 6Z,9Z,12Z,15Z,18Z-Tetracosapentaenoylcarnitine [cytoplasm] <=> 6Z,9Z,12Z,15Z,18Z-Tetracosapentaenoylcarnitine [mitochondrion]. Transport into the mitochondria (carnitine), encoded by Slc25a20.
- L-Carnitine + (9Z,12Z,15Z,18Z)-Tetracosatetraenoyl Coenzyme A <=> CoA + 9Z,12Z,15Z,18Z-Tetracosatetraenoylcarnitine in the cytoplasm. Carnitine O-palmitoyltransferase, encoded by Cpt1b or Cpt1c or Cpt1a.
- 9Z,12Z,15Z,18Z-Tetracosatetraenoylcarnitine [cytoplasm] <=> 9Z,12Z,15Z,18Z-Tetracosatetraenoylcarnitine [mitochondrion]. Transport into the mitochondria (carnitine), encoded by Slc25a20.
- L-Carnitine + Eicosa-5,8,11,14,17-All-Cis-Pentaenoyl Coenzyme A <=> CoA + 5Z,8Z,11Z,14Z,17Z-Eicosapentaenoylcarnitine in the cytoplasm. Carnitine O-palmitoyltransferase, encoded by Cpt1b or Cpt1c or Cpt1a.
- 5Z,8Z,11Z,14Z,17Z-Eicosapentaenoylcarnitine [cytoplasm] <=> 5Z,8Z,11Z,14Z,17Z-Eicosapentaenoylcarnitine [mitochondrion]. Transport into the mitochondria (carnitine), encoded by Slc25a20.
- H+ + L-Carnitine + Malonyl Coenzyme A <=> CoA + Malonyl-Carnitin in the cytoplasm. Palmitoyl Coenzyme A:L-Carnitine O-Palmitoyltransferase, encoded by Cpt1a and Cpt2.
- L-Carnitine + Decanoyl Coenzyme A (N-C10:0 Coenzyme A) <=> CoA + Decanoyl Carnitine in the cytoplasm. Production of Decanoylcarnitine, encoded by Cpt1a or Cpt1b or Cpt1c.
- Decanoyl Carnitine [cytoplasm] => Decanoyl Carnitine [extracellular]. Transport of Decanoyl Carnitine into Extra Cellular Space, no gene assigned.
- L-Carnitine + Decenoyl Coenzyme A <=> CoA + Decenoyl Carnitine in the cytoplasm. Production of Decenoylcarnitine, encoded by Cpt1a or Cpt1b or Cpt1c.
- Decenoyl Carnitine [cytoplasm] => Decenoyl Carnitine [extracellular]. Transport of Decenoyl Carnitine into Extra Cellular Space, no gene assigned.
- L-Carnitine + Decadienoyl Coenzyme A <=> CoA + Decadienoyl Carnitine in the cytoplasm. Production of Decadienoylcarnitine, encoded by Cpt1a or Cpt1b or Cpt1c.
- Decadienoyl Carnitine [cytoplasm] => Decadienoyl Carnitine [extracellular]. Transport of Decadienoyl Carnitine into the Extra Cellular Space, no gene assigned.
- L-Carnitine + (S)-3-Hydroxydecanoyl Coenzyme A <=> CoA + 3-Hydroxydecanoylcarnitine in the cytoplasm. Production of 3-OHdecanoylcarnitinec, encoded by Cpt1a or Cpt1b or Cpt1c.
- 3-Hydroxydecanoylcarnitine [cytoplasm] => 3-Hydroxydecanoylcarnitine [extracellular]. Transport of 3-hydroxydecanoyl carnitine into extra cellular space, no gene assigned.
- L-Carnitine + Lauroyl Coenzyme A <=> CoA + Lauroyl Carnitine in the cytoplasm. Production of Dodecanoylcarnitine, encoded by Cpt1a or Cpt1b or Cpt1c.
- Lauroyl Carnitine [cytoplasm] => Lauroyl Carnitine [extracellular]. Transport of Lauroyl Carnitine into Extra Cellular Space, no gene assigned.
- L-Carnitine + Trans-Dodec-2-Enoyl Coenzyme A <=> CoA + Dodecenoyl Carnitine in the cytoplasm. Production of Dodecenoylcarnitine, encoded by Cpt1a or Cpt1b or Cpt1c.
- Dodecenoyl Carnitine [cytoplasm] => Dodecenoyl Carnitine [extracellular]. Transport of Dodecenoyl Carnitine into Extra Cellular Space, no gene assigned.
- L-Carnitine + (S)-3-Hydroxydodecanoyl Coenzyme A <=> CoA + 3-Hydroxydodecanoylcarnitine in the cytoplasm. Production of 3-OHdodecanoylcarnitinec, encoded by Cpt1a or Cpt1b or Cpt1c.
- 3-Hydroxydodecanoylcarnitine [cytoplasm] => 3-Hydroxydodecanoylcarnitine [extracellular]. Transport of 3-hydroxydodecanoyl carnitine into extra cellular space, no gene assigned.
- L-Carnitine + Myristoyl Coenzyme A <=> CoA + Tetradecenoylcarnitine(5) in the cytoplasm. Carnitine O-palmitoyltransferase, encoded by Cpt1a or Cpt1b or Cpt1c.
- Tetradecenoylcarnitine(5) [cytoplasm] <=> Tetradecenoylcarnitine(5) [mitochondrion]. Transport into the mitochondria (carnitine), encoded by Slc25a20.
- 2 H+ + L-Carnitine + 9E-Tetradecenoyl Coenzyme A <=> CoA + Tetradecenoylcarnitine(5) in the cytoplasm. Carnitine O-Palmitoyltransferase, encoded by Cpt1a or Cpt1c or Cpt1b.
- L-Carnitine + Tetradecenoyl Coenzyme A <=> CoA + Tetradecenoyl Carnitine in the cytoplasm. Production of Tetradecenoylcarnitine, encoded by Cpt1a or Cpt1b or Cpt1c.
- Tetradecenoyl Carnitine [cytoplasm] => Tetradecenoyl Carnitine [extracellular]. Transport of Tetradecenoyl Carnitine into Extra Cellular Space, no gene assigned.
- L-Carnitine + Tetradecadienoyl Coenzyme A <=> CoA + Tetradecadienoyl Carnitine in the cytoplasm. Production of Tetradecadienoylcarnitine, encoded by Cpt1a or Cpt1b or Cpt1c.
- Tetradecadienoyl Carnitine [cytoplasm] => Tetradecadienoyl Carnitine [extracellular]. Transport of Tetradecadienoyl Carnitine into Extra Cellular Space, no gene assigned.
- L-Carnitine + Hexadecanedioyl Coenzyme A <=> CoA + Hexadecanedioic Acid Mono-L-Carnitine Ester in the cytoplasm. Production of Hexadecanedioylcarnitine, encoded by Cpt1a or Cpt1b or Cpt1c.
- Hexadecanedioic Acid Mono-L-Carnitine Ester [cytoplasm] => Hexadecanedioic Acid Mono-L-Carnitine Ester [extracellular]. Transport of Hexadecanedioic Acid Mono-L-Carnitine Ester into Extra Cellular Space, no gene assigned.
- L-Carnitine + Butanoyl Coenzyme A <=> CoA + Butyryl Carnitine in the cytoplasm. Production of butyrylcarnitine, encoded by Cpt1a or Cpt1b or Cpt1c.
- L-Carnitine + Isovaleryl Coenzyme A <=> CoA + Isovaleryl Carnitine in the cytoplasm. Production of isovalerylcarnitine, encoded by Cpt1a or Cpt1b or Cpt1c.
- Isovaleryl Carnitine [cytoplasm] => Isovaleryl Carnitine [extracellular]. Transport of isovaleryl carnitine into the extra cellular space, no gene assigned.
- L-Carnitine + Octenoyl Coenzyme A <=> CoA + Octenoyl Carnitine in the cytoplasm. Production of Ocetenoylcarnitine, encoded by Cpt1a or Cpt1b or Cpt1c.
- Octenoyl Carnitine [cytoplasm] => Octenoyl Carnitine [extracellular]. Transport of Octenoyl Carnitine into the Extra Cellular Space, no gene assigned.
- L-Carnitine + Malonyl Coenzyme A <=> CoA + Malonyl Carnitine in the cytoplasm. Malonylcoa->Malonylcarnitine, encoded by Cpt1a or Cpt1b or Cpt1c.
- Malonyl Carnitine [cytoplasm] => Malonyl Carnitine [extracellular]. Transport of Malonyl Carnitine into Extra Cellular Space, no gene assigned.
- H+ + L-Carnitine + Glutaryl Coenzyme A <=> CoA + Glutaryl Carnitine in the cytoplasm. Production of Glutaryl Carnitine, encoded by Cpt1a or Cpt1b or Cpt1c.
- Glutaryl Carnitine [cytoplasm] => Glutaryl Carnitine [extracellular]. Transport of Glutaryl Carnitine into the Extra Cellular Fluid, no gene assigned.
- L-Carnitine + 3-Hydroxyisovaleryl Coenzyme A <=> CoA + 3-Hydroxy-Isovaleryl Carnitine in the cytoplasm. (3-Hydroxyisovalerylcoa->3-Hydroxyisovalerylcarnitine), encoded by Cpt1a or Cpt1b or Cpt1c.
- 3-Hydroxy-Isovaleryl Carnitine [cytoplasm] => 3-Hydroxy-Isovaleryl Carnitine [extracellular]. Transport of 3-Hydroxy-Isovaleryl Carnitine into Extra Cellular Space, no gene assigned.
- L-Carnitine + 11-Octadecenoyl Coenzyme A <=> CoA + 11-Octadecenoyl Carnitine in the cytoplasm. Transport of 11-Octadecenoyl Carnitine into the Mitochondrial Matrix, encoded by Cpt1a or Cpt1b or Cpt1c.
- 11-Octadecenoyl Carnitine [cytoplasm] <=> 11-Octadecenoyl Carnitine [mitochondrion]. Transport of 11-octadecenoyl carnitine into the mitochondrial matrix, encoded by Slc25a20.
- L-Carnitine + Octadecenoyl Coenzyme A <=> CoA + Octadecenoyl Carnitine (Hypothetical, Position Of Double Bond Unknown) in the cytoplasm. Transport of Octadecenoyl Coenzyme A into Mitochondrial Matrix, encoded by Cpt1a or Cpt1b or Cpt1c.
- Octadecenoyl Carnitine (Hypothetical, Position Of Double Bond Unknown) [cytoplasm] <=> Octadecenoyl Carnitine (Hypothetical, Position Of Double Bond Unknown) [mitochondrion]. Transport of Octadecenoyl Coenzyme A into Mitochondrial Matrix, encoded by Slc25a20.
- CoA + Dodecanoylcarnitine <=> L-Carnitine + Lauroyl Coenzyme A in the cytoplasm. Carnitine O-Palmitoyltransferase, encoded by Cpt1a or Cpt1c or Cpt1b.
- CoA + Tetradecanoylcarnitine <=> L-Carnitine + Myristoyl Coenzyme A in the cytoplasm. Carnitine O-Palmitoyltransferase, encoded by Cpt1a or Cpt1c or Cpt1b.
- L-Carnitine + 5Z-Tetradecenoyl Coenzyme A <=> CoA + Tetradecenoylcarnitine(9) in the cytoplasm. Carnitine O-Palmitoyltransferase, encoded by Cpt1a or Cpt1c or Cpt1b.
- L-Carnitine + 10Z-Heptadecenoyl Coenzyme A <=> CoA + Heptadecenoylcarnitine(7) in the cytoplasm. Carnitine O-Palmitoyltransferase, encoded by Cpt1a or Cpt1c or Cpt1b.
- L-Carnitine + 9Z-Heptadecenoyl Coenzyme A <=> CoA + Heptadecenoylcarnitine(8) in the cytoplasm. Carnitine O-Palmitoyltransferase, encoded by Cpt1a or Cpt1c or Cpt1b.
- L-Carnitine + 11Z-Octadecenoyl Coenzyme A <=> CoA + Octadecenoylcarnitine(7) in the cytoplasm. Carnitine O-palmitoyltransferase, encoded by Cpt1a or Cpt1c or Cpt1b.
- L-Carnitine + 7Z-Octadecenoyl Coenzyme A <=> CoA + Octadecenoylcarnitine(11) in the cytoplasm. Carnitine O-Palmitoyltransferase, encoded by Cpt1a or Cpt1c or Cpt1b.
- CoA + Nonadecanoylcarnitine <=> L-Carnitine + Nonadecanoyl Coenzyme A in the cytoplasm. Carnitine O-Palmitoyltransferase, encoded by Cpt1a or Cpt1c or Cpt1b.
- H2O + Nonadecanoyl Coenzyme A => H+ + CoA + Nonadecanoic Acid in the cytoplasm. Palmitoyl Coenzyme A Hydrolase, encoded by Acot7 or Acot2 or Baat or Acot4 or Acot3 or Acot6.
- L-Carnitine + 13Z-Eicosenoyl Coenzyme A <=> CoA + Eicosenoylcarnitine(7) in the cytoplasm. Carnitine O-Palmitoyltransferase, encoded by Cpt1a or Cpt1c or Cpt1b.
- L-Carnitine + 11Z-Eicosenoyl Coenzyme A <=> CoA + Eicosenoylcarnitine(9) in the cytoplasm. Carnitine O-Palmitoyltransferase, encoded by Cpt1a or Cpt1c or Cpt1b.
- L-Carnitine + 9Z-Eicosenoyl Coenzyme A <=> CoA + Eicosenoylcarnitine(11) in the cytoplasm. Carnitine O-Palmitoyltransferase, encoded by Cpt1a or Cpt1c or Cpt1b.
- L-Carnitine + 8Z,11Z-Eicosadienoyl Coenzyme A <=> CoA + 8Z,11Z-Eicosadienoylcarnitine in the cytoplasm. Carnitine O-Palmitoyltransferase, encoded by Cpt1a or Cpt1c or Cpt1b.
- L-Carnitine + 5Z,8Z,11Z-Eicosatrienoyl Coenzyme A <=> CoA + 5Z,8Z,11Z-Eicosatrienoylcarnitine in the cytoplasm. Carnitine O-Palmitoyltransferase, encoded by Cpt1a or Cpt1c or Cpt1b.
- CoA + Heneicosanoylcarnitine <=> L-Carnitine + Heneicosanoyl Coenzyme A in the cytoplasm. Carnitine O-Palmitoyltransferase, encoded by Cpt1a or Cpt1c or Cpt1b.
- H2O + Heneicosanoyl Coenzyme A => H+ + CoA + Heneicosanoic Acid in the cytoplasm. Palmitoyl Coenzyme A Hydrolase, encoded by Acot7 or Acot2 or Baat or Acot4 or Acot3 or Acot6.
- L-Carnitine + Docosenoyl Coenzyme A <=> CoA + Docosenoylcarnitine in the cytoplasm. Carnitine O-Palmitoyltransferase, encoded by Cpt1a or Cpt1c or Cpt1b.
- L-Carnitine + 11Z-Docosenoyl Coenzyme A <=> CoA + Docosenoylcarnitine(11) in the cytoplasm. Carnitine O-Palmitoyltransferase, encoded by Cpt1a or Cpt1c or Cpt1b.
- CoA + Octadecatrienoylcarnitine <=> L-Carnitine + Alpha-Linolenoyl Coenzyme A in the cytoplasm. Carnitine O-Palmitoyltransferase, encoded by Cpt1a or Cpt1c or Cpt1b.
- L-Carnitine + 11Z,14Z,17Z-Eicosatrienoyl Coenzyme A <=> CoA + 11Z,14Z,17Z-Eicosatrienoylcarnitine in the cytoplasm. Carnitine O-Palmitoyltransferase, encoded by Cpt1a or Cpt1c or Cpt1b.
- L-Carnitine + 13Z,16Z,19Z-Docosatrienoyl Coenzyme A <=> CoA + 13Z,16Z,19Z-Docosatrienoylcarnitine in the cytoplasm. Carnitine O-Palmitoyltransferase, encoded by Cpt1a or Cpt1c or Cpt1b.
- L-Carnitine + 10Z,13Z,16Z,19Z-Docosatetraenoyl Coenzyme A <=> CoA + 10Z,13Z,16Z,19Z-Docosatetraenoylcarnitine in the cytoplasm. Carnitine O-Palmitoyltransferase, encoded by Cpt1a or Cpt1c or Cpt1b.
- L-Carnitine + (11Z,14Z)-Icosadienoyl Coenzyme A <=> CoA + 11Z,14Z-Eicosadienoylcarnitine in the cytoplasm. Carnitine O-Palmitoyltransferase, encoded by Cpt1a or Cpt1c or Cpt1b.
- L-Carnitine + 13Z,16Z-Docosadienoyl Coenzyme A <=> H+ + CoA + 13Z,16Z-Docosadienoylcarnitine in the cytoplasm. Carnitine O-Palmitoyltransferase, encoded by Cpt1a or Cpt1c or Cpt1b.
- H2O + Alpha-Linolenoyl Coenzyme A => H+ + CoA + Alpha-Linolenate in the cytoplasm. Alpha-Linolenoyl-CoA hydrolase (18:3(9Z,12Z,15Z)) (EC 3.1.2.2), encoded by Acot7 or Acot2 or Baat or Acot4 or Acot3 or Acot6.
- ATP + CoA + Alpha-Linolenate => AMP + Diphosphate + Alpha-Linolenoyl Coenzyme A in the cytoplasm. Alpha-Linolenic acid:CoA ligase (AMP-forming) (EC 6.2.1.3), encoded by Acsl1.
- H2O + Myristoyl Coenzyme A => H+ + CoA + Tetradecanoic Acid in the cytoplasm. Fatty-acid-CoA thioesterase (tetradecanoate) (EC 3.1.2.2), encoded by Acot7 or Acot2 or Baat or Acot4 or Acot3 or Acot6.
- ATP + CoA + Tetradecanoic Acid => AMP + Diphosphate + Myristoyl Coenzyme A in the cytoplasm. Fatty acid  CoA ligase  tetradecanoate, encoded by Acsl3.
- H2O + Lauroyl Coenzyme A => H+ + CoA + Dodecanoic Acid in the cytoplasm. Fatty-acid-CoA thioesterase (dodecanoate) (EC 3.1.2.2), encoded by Acot7 or Acot2 or Baat or Acot4 or Acot3 or Acot6.
- Docosanoic Acid [cytoplasm] <=> Docosanoic Acid [endoplasmic_reticulum]. Transport of Docosanoic Acid by Diffusion, no gene assigned.
- 2 H+ + 3 NADPH + 3 Oxygen + Docosanoic Acid => 3 NADP+ + 4 H2O + Docosanedioicacid in the endoplasmic_reticulum. Fatty Acid Omega Oxidation by Hydroxylases (C22->C22Dc), Endoplasmatic Reticulum, encoded by Cyp4f18 and Cyp4f13.
- Docosanedioicacid [endoplasmic_reticulum] <=> Docosanedioicacid [cytoplasm]. Transport of Docosanedioic Acid by Diffusion, no gene assigned.
- Docosanedioicacid [cytoplasm] <=> Docosanedioicacid [extracellular]. Excretion of Docosanedioic Acid, no gene assigned.
- NADPH + Oxygen + Docosanoic Acid => NADP+ + H2O + W-Hydroxydocosanoicacid in the endoplasmic_reticulum. Fatty Acid Omega Oxidation (C22->W-Ohc22), Endoplasmatic Reticulum, encoded by Cyp4f18 and Cyp4f13.
- W-Hydroxydocosanoicacid [endoplasmic_reticulum] <=> W-Hydroxydocosanoicacid [cytoplasm]. Transport of W-Hydroxydocosanoic Acid by Diffusion, no gene assigned.
- H2O + 2 NAD+ + W-Hydroxydocosanoicacid => 2 H+ + 2 NADH + Docosanedioicacid in the cytoplasm. Fatty Acid Omega Oxidation (W-Ohc22->C22Dc), encoded by Adh5 and Aldh3a2.
- NADPH + Oxygen + Hexadecanoate (N-C16:0) => NADP+ + H2O + Omega Hydroxy Hexadecanoate (N-C16:0) in the endoplasmic_reticulum. Fatty Acid Omega Oxidation (C16->W-Ohc16), Endoplasmatic Reticulum, encoded by Cyp4f18 and Cyp4f13.
- Omega Hydroxy Hexadecanoate (N-C16:0) [endoplasmic_reticulum] <=> Omega Hydroxy Hexadecanoate (N-C16:0) [cytoplasm]. Transport of W-Hydroxypalmitic Acid by Diffusion, no gene assigned.
- NAD+ + CoA + Oxygen + H2O + Stearidonoyl Coenzyme A => H+ + NADH + Acetyl Coenzyme A + Hydrogen Peroxide + 4,7,10,13-Hexadecatetraenoyl Coenzyme A in the peroxisome. Fatty Acid Beta Oxidation (C18:4->C16:4), Peroxisomal, encoded by Acox1 and Ehhadh and Hsd17b4 and Acaa1b.
- Oxygen + 4,7,10,13-Hexadecatetraenoyl Coenzyme A => Hydrogen Peroxide + 2,4,7,10,13-Hexadecapentaenoyl Coenzyme A in the peroxisome. Fatty Acid Beta Oxidation (C16:4->C16:5), Peroxisomal, encoded by Acox1.
- H+ + NADPH + 2,4,7,10,13-Hexadecapentaenoyl Coenzyme A => NADP+ + 3,7,10,13-Hexadecatetraenoyl Coenzyme A in the peroxisome. Fatty Acid Beta Oxidation (C16:5->C16:4), Peroxisomal, encoded by Decr2.
- 3,7,10,13-Hexadecatetraenoyl Coenzyme A => 2,7,10,13-Hexadecatetraenoyl Coenzyme A in the peroxisome. Isomerization (C16:4), Peroxisomal, encoded by Ehhadh or Eci2.
- NAD+ + CoA + H2O + 2,7,10,13-Hexadecatetraenoyl Coenzyme A => H+ + NADH + Acetyl Coenzyme A + 5,8,11-Tetradecatrienoyl Coenzyme A in the peroxisome. Fatty Acid Beta Oxidation (C16:4->C14:3), Peroxisomal, encoded by Ehhadh and Hsd17b4 and Acaa1b.
- NAD+ + CoA + Oxygen + H2O + 5,8,11-Tetradecatrienoyl Coenzyme A => H+ + NADH + Acetyl Coenzyme A + Hydrogen Peroxide + 3,6,9-Dodecatrienoyl Coenzyme A in the peroxisome. Fatty Acid Beta Oxidation (C14:3->C12:3), Peroxisomal, encoded by Acox1 and Ehhadh and Hsd17b4 and Acaa1b.
- 3,6,9-Dodecatrienoyl Coenzyme A => 2,6,9-Dodecatrienoyl Coenzyme A in the peroxisome. Isomerization (C12:3), Peroxisomal, encoded by Ehhadh or Eci2.
- NAD+ + CoA + H2O + 2,6,9-Dodecatrienoyl Coenzyme A => H+ + NADH + Acetyl Coenzyme A + 4,7-Decadienoyl Coenzyme A in the peroxisome. Fatty Acid Beta Oxidation (C12:3->C10:2), Peroxisomal, encoded by Ehhadh and Hsd17b4 and Acaa1b.
- Oxygen + 4,7-Decadienoyl Coenzyme A => Hydrogen Peroxide + 2,4,7-Decatrienoyl Coenzyme A in the peroxisome. Fatty Acid Beta Oxidation (C10:2->C10:3), Peroxisomal, encoded by Acox1.
- H+ + NADPH + 2,4,7-Decatrienoyl Coenzyme A => NADP+ + 3,7-Decadienoyl Coenzyme A in the peroxisome. Fatty Acid Beta Oxidation (C10:3->C10:2), Peroxisomal, encoded by Decr2.
- 3,7-Decadienoyl Coenzyme A => 2,7-Decadienoyl Coenzyme A in the peroxisome. Isomerization (C10:2), Peroxisomal, encoded by Ehhadh or Eci2.
- NAD+ + CoA + H2O + 2,7-Decadienoyl Coenzyme A => H+ + NADH + Acetyl Coenzyme A + 5-Octenoyl Coenzyme A in the peroxisome. Fatty Acid Beta Oxidation (C10:2->C8:1), Peroxisomal, encoded by Ehhadh and Hsd17b4 and Acaa1b.
- NAD+ + CoA + Oxygen + H2O + 5-Octenoyl Coenzyme A => H+ + NADH + Acetyl Coenzyme A + Hydrogen Peroxide + 3-Hexenoyl Coenzyme A in the peroxisome. Fatty Acid Beta Oxidation (C8:1->C6:1), Peroxisomal, encoded by Acox1 and Ehhadh and Hsd17b4 and Acaa1b.
- 3-Hexenoyl Coenzyme A => Trans-Hex-2-Enoyl Coenzyme A in the peroxisome. Isomerization (C6:1), Peroxisomal, encoded by Ehhadh or Eci2.
- H2O + Trans-Hex-2-Enoyl Coenzyme A => 3S-Hydroxy-Hexanoyl Coenzyme A in the peroxisome. Enoyl Coenzyme A Hydratase, encoded by Ehhadh.
- NAD+ + 3S-Hydroxy-Hexanoyl Coenzyme A => H+ + NADH + 3-Oxo-Hexanoyl Coenzyme A in the peroxisome. 3-Hydroxyacyl Coenzyme A Dehydrogenase, encoded by Ehhadh or Hsd17b4.
- CoA + 3-Oxo-Hexanoyl Coenzyme A => Acetyl Coenzyme A + Butanoyl Coenzyme A in the peroxisome. Acetyl Coenzyme A C-Acyltransferase, encoded by Acaa1b or Myo5b.
- Oxygen + Butanoyl Coenzyme A => Hydrogen Peroxide + Crotonoyl Coenzyme A in the peroxisome. Acyl Coenzyme A Oxidase, encoded by Acox3 or Acox1.
- H2O + 3-Methylbut-2-Enoyl Coenzyme A => 3-Hydroxyisovaleryl Coenzyme A in the mitochondrion. Fatty Acid Beta Oxidation (C5->C5Oh), Mitochondrial, no gene assigned.
- 3-Hydroxyisovaleryl Coenzyme A [mitochondrion] <=> 3-Hydroxyisovaleryl Coenzyme A [cytoplasm]. Transport of 3-Hydroxyisovalerylcoa from Mitochondria into the Cytosol, encoded by Dbi.
- Glutaryl Coenzyme A [mitochondrion] <=> Glutaryl Coenzyme A [cytoplasm]. Transport of Glutaryl Coenzyme A from Mitochondria into Cytosol, encoded by Dbi.
- (S)-3-Hydroxydecanoyl Coenzyme A [mitochondrion] <=> (S)-3-Hydroxydecanoyl Coenzyme A [cytoplasm]. Transport of (S)-3-Hydroxydecanoyl-CoA from mitochondria into the cytosol, encoded by Dbi.
- (S)-3-Hydroxydodecanoyl Coenzyme A [mitochondrion] <=> (S)-3-Hydroxydodecanoyl Coenzyme A [cytoplasm]. Transport of (S)-3-Hydroxydodecanoyl-CoA from mitochondria into the cytosol, encoded by Dbi.
- Hexadecanediocacid [cytoplasm] <=> Hexadecanediocacid [endoplasmic_reticulum]. Transport of Hexadecanedioc Acid by Diffusion, no gene assigned.
- ATP + CoA + Hexadecanediocacid => AMP + Diphosphate + Hexadecanedioyl Coenzyme A in the endoplasmic_reticulum. Fatty Acid Activation (C16Dc), Endoplasmatic Reticulum, encoded by Acsl5.
- Hexadecanedioyl Coenzyme A [endoplasmic_reticulum] <=> Hexadecanedioyl Coenzyme A [cytoplasm]. Transport of Hexadecanedioyl Coa, encoded by Dbi.
- Hexadecanedioyl Coenzyme A [endoplasmic_reticulum] => Hexadecanedioyl Coenzyme A [peroxisome]. Transport of Hexadecanedioyl Coa, encoded by Dbi.
- NAD+ + CoA + Oxygen + H2O + Hexadecanedioyl Coenzyme A => H+ + NADH + Acetyl Coenzyme A + Hydrogen Peroxide + Tetradecanedioyl Coenzyme A in the peroxisome. Fatty Acid Beta Oxidation (C16Dc->C14Dc), Peroxisomal, encoded by Acox1 and Ehhadh and Hsd17b4 and Acaa1b.
- NAD+ + CoA + Oxygen + H2O + Tetradecanedioyl Coenzyme A => H+ + NADH + Acetyl Coenzyme A + Hydrogen Peroxide + Dodecanedioyl Coenzyme A in the peroxisome. Fatty Acid Beta Oxidation (C14Dc->C12Dc), Peroxisomal, encoded by Acox1 and Ehhadh and Hsd17b4 and Acaa1b.
- H2O + Dodecanedioyl Coenzyme A => H+ + CoA + Dodecanedioic Acid in the peroxisome. Thioesterification of Dodecanedioyl Coenzyme A for Release into Cytosol, encoded by Acot8.
- Dodecanedioic Acid [peroxisome] <=> Dodecanedioic Acid [cytoplasm]. Transport of Dodecanedioic Acid by Diffusion, no gene assigned.
- ATP + CoA + Dodecanedioic Acid => AMP + Diphosphate + Dodecanedioyl Coenzyme A in the cytoplasm. Activation of Dodecanedioic Acid, no gene assigned.
- Isovaleryl Coenzyme A [mitochondrion] => Isovaleryl Coenzyme A [cytoplasm]. Transport of Isovaleryl-CoA from mitochondria into cytosol, encoded by Dbi.
- ATP [cytoplasm] + CoA [cytoplasm] + Vaccenic Acid [extracellular] => AMP [cytoplasm] + Diphosphate [cytoplasm] + 11-Octadecenoyl Coenzyme A [cytoplasm]. Uptake of Vaccenic Acid, encoded by Slc27a1 or Slc27a2 or Slc27a3 or Slc27a4 or Slc27a5 or Slc27a6.
- H2O + Suberyl Coenzyme A => H+ + CoA + Suberic Acid in the peroxisome. Thioesterification of suberyl coa for release into cytosol, encoded by Acot8.
- Suberic Acid [peroxisome] <=> Suberic Acid [cytoplasm]. Transport of suberic acid into cytosol (diffusion), no gene assigned.
- ATP + CoA + Suberic Acid => AMP + Diphosphate + Suberyl Coenzyme A in the cytoplasm. Activation of suberic acid for formation of suberyl carnitine, no gene assigned.
- H2O + Sebacoyl Coenzyme A => H+ + CoA + Sebacicacid in the peroxisome. Thioesterification of sebacoylcoa for release into cytosol, encoded by Acot8.
- H2O + Succinyl Coenzyme A => H+ + CoA + Succinate in the peroxisome. Thioesterification of succinyl coa for release into cytosol (EC 3.1.2.3), encoded by Acot4 or Acot8.
- H2O + Tetradecenoyl Coenzyme A (N-C14:1) => H+ + CoA + 9E-Tetradecenoic Acid (N-C14:1) in the cytoplasm. Hydrolysis of Fatty Acyl Coenzyme A (14:1), encoded by Acot3.
- H2O + Tridecanoyl Coenzyme A => H+ + CoA + Tridecanoic Acid in the cytoplasm. Palmitoyl Coenzyme A Hydrolase, encoded by Acot7 or Acot2 or Baat or Acot4 or Acot3 or Acot6.
- H2O + 9E-Tetradecenoyl Coenzyme A => H+ + CoA + 9E-Tetradecenoic Acid (N-C14:1) in the cytoplasm. Palmitoyl Coenzyme A Hydrolase, encoded by Acot7 or Acot2 or Baat or Acot4 or Acot3 or Acot6.
- H2O + Cis-Myrist-7-Enoyl Coenzyme A => H+ + CoA + 7Z-Tetradecenoic Acid in the cytoplasm. Palmitoyl Coenzyme A Hydrolase, encoded by Acot7 or Acot2 or Baat or Acot4 or Acot3 or Acot6.
- H2O + 5Z-Tetradecenoyl Coenzyme A => H+ + CoA + 5Z-Tetradecenoic Acid in the cytoplasm. Palmitoyl Coenzyme A Hydrolase, encoded by Acot7 or Acot2 or Baat or Acot4 or Acot3 or Acot6.
- H2O + 7Z-Hexadecenoyl Coenzyme A => H+ + CoA + 7Z-Hexadecenoic Acid in the cytoplasm. Palmitoyl Coenzyme A Hydrolase, encoded by Acot7 or Acot2 or Baat or Acot4 or Acot3 or Acot6.
- H2O + 10Z-Heptadecenoyl Coenzyme A => H+ + CoA + 10Z-Heptadecenoic Acid in the cytoplasm. Palmitoyl Coenzyme A Hydrolase, encoded by Acot7 or Acot2 or Baat or Acot4 or Acot3 or Acot6.
- H2O + 9Z-Heptadecenoyl Coenzyme A => H+ + CoA + 9Z-Heptadecenoic Acid in the cytoplasm. Palmitoyl Coenzyme A Hydrolase, encoded by Acot7 or Acot2 or Baat or Acot4 or Acot3 or Acot6.
- H2O + 13Z-Octadecenoyl Coenzyme A => H+ + CoA + 13Z-Octadecenoic Acid in the cytoplasm. Palmitoyl Coenzyme A Hydrolase, encoded by Acot7 or Acot2 or Baat or Acot4 or Acot3 or Acot6.
- H2O + 11Z-Octadecenoyl Coenzyme A => H+ + CoA + Vaccenic Acid in the cytoplasm. Palmitoyl Coenzyme A Hydrolase, encoded by Acot7 or Acot2 or Baat or Acot4 or Acot3 or Acot6.
- ATP + CoA + Vaccenic Acid => AMP + Diphosphate + 11-Octadecenoyl Coenzyme A in the cytoplasm. Fatty-Acid- Coenzyme A Ligase, encoded by Acsl1.
- H2O + 9E-Octadecenoic Acid => H+ + CoA + (9E)-Octadecenoic Acid in the cytoplasm. Palmitoyl Coenzyme A Hydrolase, encoded by Acot7 or Acot2 or Baat or Acot4 or Acot3 or Acot6.
- ATP + CoA + (9E)-Octadecenoic Acid => AMP + Diphosphate + (2E)-Octadecenoyl Coenzyme A in the cytoplasm. Fatty-acid--CoA ligase, encoded by Acsl1.
- H2O + 7Z-Octadecenoyl Coenzyme A => H+ + CoA + 7Z-Octadecenoic Acid in the cytoplasm. Palmitoyl Coenzyme A Hydrolase, encoded by Acot7 or Acot2 or Baat or Acot4 or Acot3 or Acot6.
- H2O + 13Z-Eicosenoyl Coenzyme A => H+ + CoA + 13Z-Eicosenoic Acid in the cytoplasm. Palmitoyl Coenzyme A Hydrolase, encoded by Acot7 or Acot2 or Baat or Acot4 or Acot3 or Acot6.
- H2O + 9Z-Eicosenoyl Coenzyme A => H+ + CoA + 9Z-Eicosenoic Acid in the cytoplasm. Palmitoyl Coenzyme A Hydrolase, encoded by Acot7 or Acot2 or Baat or Acot4 or Acot3 or Acot6.
- H2O + 8Z,11Z-Eicosadienoyl Coenzyme A => H+ + CoA + 8Z,11Z-Eicosadienoic Acid in the cytoplasm. Palmitoyl Coenzyme A Hydrolase, encoded by Acot7 or Acot2 or Baat or Acot4 or Acot3 or Acot6.
- H2O + 5Z,8Z,11Z-Eicosatrienoyl Coenzyme A => CoA + 5Z,8Z,11Z-Eicosatrienoic Acid in the cytoplasm. Palmitoyl Coenzyme A Hydrolase, encoded by Acot7 or Acot2 or Baat or Acot4 or Acot3 or Acot6.
- H2O + 11Z-Docosenoyl Coenzyme A => H+ + CoA + 11Z-Docosenoic Acid in the cytoplasm. Palmitoyl Coenzyme A Hydrolase, encoded by Acot7 or Acot2 or Baat or Acot4 or Acot3 or Acot6.

Subsystem: Fatty acid oxidation